AGORA2 Acinetobacter baumannii AB 515 8: Beta-alanine metabolism
Organism: Acinetobacter baumannii AB 515 8
5 reactions and 10 genes.

reaction | equation | compartment | EC | gene rule | PMID
Aminobutyraldehyde Dehydrogenase | 4-Aminobutanal + H2O + NAD+ => 4-Aminobutanoate + 2 H+ + NADH | cytosol | 1.2.1.-, 1.2.1.19, 1.2.1.3 | (B761_RS0113970 or B761_RS0108470 or B761_RS0113485 or B761_RS0106815 or B761_RS0110450 or B761_RS0115195 or B761_RS0117105) or B761_RS0106585 | -
4-Aminobutyraldehyde:nad[c]+ oxidoreductase | 4-Aminobutanal + H2O + NADP+ <=> 4-Aminobutanoate + 2 H+ + NADPH | cytosol | 1.2.1.3 | B761_RS0117105 or B761_RS0115195 or B761_RS0110450 or B761_RS0113485 or B761_RS0106815 or B761_RS0108470 or B761_RS0113970 | -
Aspartate 1-Decarboxylase | L-aspartate + H+ => beta-alanine + CO2 | cytosol | 4.1.1.11, 4.1.1.15 | 1221265.3.43.peg | -
B-alanine-pyruvate aminotransferase | beta-alanine + Pyruvate <=> L-alanine + 3-oxopropanoate | cytosol | 2.6.1.18 | B761_RS0102545 | -
Beta-Aminopropion Aldehyde:NAD+ Oxidoreductase | beta-Aminopropion aldehyde + H2O + NAD+ => beta-alanine + 2 H+ + NADH | cytosol | - | B761_RS0113970 or B761_RS0108470 or B761_RS0113485 or B761_RS0106815 or B761_RS0110450 or B761_RS0115195 or B761_RS0117105 | -